Pathway: Degradation of aromatic compounds - Pseudoglutamicibacter albus
KEGG pathway palu01220
Organism: Pseudoglutamicibacter albus (Prokaryotes > Bacteria > Actinomycetota > Pseudoglutamicibacter)
Projected from a reference pathway through KEGG orthologs, so not all of it need apply to this organism.
Only part of this genome's gene assignments is listed here.
Class: Pathway map

Reactions:
- trans-Cinnamate => cis-3-(3-Carboxyethenyl)-3,5-cyclohexadiene-1,2-diol. trans-Cinnamate + Oxygen + NADH + H+ <=> cis-3-(3-Carboxyethenyl)-3,5-cyclohexadiene-1,2-diol + NAD+ (R06783, EC 1.14.12.19). Catalysed by 3-phenylpropionate/trans-cinnamate dioxygenase ferredoxin component: CJ193_007810.
- 4-Methylbenzyl alcohol => p-Tolualdehyde. 4-Methylbenzyl alcohol + NAD+ <=> p-Tolualdehyde + NADH + H+ (R05282, EC 1.1.1.90). Catalysed by aryl-alcohol dehydrogenase: CJ193_002035.
- 2-Methylbenzyl alcohol => 2-Methylbenzaldehyde. 2-Methylbenzyl alcohol + NAD+ <=> 2-Methylbenzaldehyde + NADH + H+ (R05348, EC 1.1.1.90). Catalysed by aryl-alcohol dehydrogenase: CJ193_002035.
- 3-Methylbenzyl alcohol => 3-Methylbenzaldehyde. 3-Methylbenzyl alcohol + NAD+ <=> 3-Methylbenzaldehyde + NADH + H+ (R05347, EC 1.1.1.90). Catalysed by aryl-alcohol dehydrogenase: CJ193_002035.
- 2-Hydroxy-5-carboxymethylmuconate semialdehyde => 5-Carboxymethyl-2-hydroxymuconate. 2-Hydroxy-5-carboxymethylmuconate semialdehyde + NAD+ + H2O <=> 5-Carboxymethyl-2-hydroxymuconate + NADH + H+ (R04418, EC 1.2.1.60). Catalysed by 5-carboxymethyl-2-hydroxymuconic-semialdehyde dehydrogenase: hpaE (CJ193_005835).
- (S)-5-Oxo-2,5-dihydrofuran-2-acetate <=> 2-Oxo-2,3-dihydrofuran-5-acetate (R06990, EC 5.3.3.4). Catalysed by muconolactone D-isomerase: catC (CJ193_002705).
- Benzyl alcohol => Benzaldehyde. Benzyl alcohol + NAD+ <=> Benzaldehyde + NADH + H+ (R01763, EC 1.1.1.90). Catalysed by aryl-alcohol dehydrogenase: CJ193_002035.
- 3,4-Dihydroxybenzoate => 3-Carboxy-cis,cis-muconate. 3,4-Dihydroxybenzoate + Oxygen <=> 3-Carboxy-cis,cis-muconate (R01631, EC 1.13.11.3). Catalysed by protocatechuate 3,4-dioxygenase, alpha subunit: pcaG (CJ193_005670); protocatechuate 3,4-dioxygenase, beta subunit: pcaH (CJ193_005675).
- 2-Carboxy-2,5-dihydro-5-oxofuran-2-acetate => 2-Oxo-2,3-dihydrofuran-5-acetate. 2-Carboxy-2,5-dihydro-5-oxofuran-2-acetate <=> 2-Oxo-2,3-dihydrofuran-5-acetate + CO2 (R03470, EC 4.1.1.44). Catalysed by 4-carboxymuconolactone decarboxylase: pcaC (CJ193_005655).
- Phenylpropanoate => cis-3-(Carboxy-ethyl)-3,5-cyclo-hexadiene-1,2-diol. Phenylpropanoate + Oxygen + NADH + H+ <=> cis-3-(Carboxy-ethyl)-3,5-cyclo-hexadiene-1,2-diol + NAD+ (R06782, EC 1.14.12.19). Catalysed by 3-phenylpropionate/trans-cinnamate dioxygenase ferredoxin component: CJ193_007810.
